Path2Models BMID000000141961: Streptomycin biosynthesis
Organism: Methanobacterium sp. (strain AL-21)
7 reactions and 14 genes.
The model assigns no subsystems; reactions are grouped by the KEGG pathway of their KEGG reaction, so a group may be only a fragment of its pathway. Arrows are two-way because the pipeline did not curate directions.

1. 1D-myo-inositol-3-phosphate lyase (isomerizing) (MNXR60386_i), EC 5.5.1.4
   beta-D-glucose 6-phosphate(2-) <-> 1D-myo-inositol 3-phosphate(2-)  (intracellular)
   Genes: Metbo_0397 or MetaCyc_GI5U_412_MONOMER

2. 1D-myo-Inositol 3-phosphate phosphohydrolase (MNXR3546_i), EC 3.1.3.25
   H2O + 1D-myo-inositol 3-phosphate(2-) <-> myo-inositol + phosphate  (intracellular)
   Genes: Metbo_2345

3. dTDP-6-deoxy-L-talose:NADP+ 4-oxidoreductase (MNXR19172_i), EC 1.1.1.133, 1.1.1.134
   H(+) + dTDP-4-dehydro-6-deoxy-L-mannose(2-) + NADPH <-> NADP(+) + dTDP-6-deoxy-beta-L-mannose  (intracellular)
   Genes: Metbo_0920 or MetaCyc_GI5U_947_MONOMER

4. dTDP-4-dehydro-6-deoxy-D-glucose 3,5-epimerase (MNXR20325_i), EC 5.1.3.13
   dTDP-4-dehydro-6-deoxy-L-mannose(2-) <-> dTDP-4-dehydro-6-deoxy-alpha-D-glucose  (intracellular)
   Genes: Metbo_0904 or MetaCyc_GI5U_931_MONOMER

5. dTDPglucose 4,6-hydro-lyase (MNXR5009_i), EC 4.2.1.46
   H2O + dTDP-4-dehydro-6-deoxy-alpha-D-glucose <-> dTDP-alpha-D-glucose  (intracellular)
   Genes: Metbo_0724 or Metbo_1598 or Metbo_2085 or MetaCyc_GI5U_2125_MONOMER

6. dTTP:alpha-D-glucose-1-phosphate thymidylyltransferase (MNXR31449_i), EC 2.7.7.24, 2.7.7.33
   H(+) + diphosphate(3-) + dTDP-alpha-D-glucose <-> H(+) + dTTP(3-) + alpha-D-glucose 1-phosphate(2-)  (intracellular)
   Genes: Metbo_0919 or MetaCyc_GI5U_946_MONOMER

7. alpha-D-Glucose 1-phosphate 1,6-phosphomutase (MNXR53829_i), EC 5.4.2.2, 5.4.2.5
   beta-D-glucose 6-phosphate(2-) <-> alpha-D-glucose 1-phosphate(2-)  (intracellular)
   Genes: Metbo_2461

Genes: Metbo_2345, Metbo_0397, MetaCyc_GI5U_412_MONOMER, Metbo_0920, MetaCyc_GI5U_947_MONOMER, Metbo_0904, MetaCyc_GI5U_931_MONOMER, Metbo_0724, Metbo_1598, Metbo_2085, MetaCyc_GI5U_2125_MONOMER, Metbo_0919, MetaCyc_GI5U_946_MONOMER, Metbo_2461